# Biosynthesis of cofactors - Anaerocolumna sedimenticola
KEGG pathway anr01240
Organism: Anaerocolumna sedimenticola (Prokaryotes > Bacteria > Clostridia > Anaerocolumna)
Derived from the reference map by orthology, which does not show that the pathway is active here.
Class: Pathway map

## Cobalamin biosynthesis, cobyrinate a,c-diamide => cobalamin (module M00122, complete in this genome)
Step 1: Cob(II)yrinate a,c diamide => Adenosyl cobyrinate a,c diamide. 2 ATP + 2 Cob(II)yrinate a,c diamide + [Reduced NADPH---hemoprotein reductase] <=> 2 Triphosphate + 2 Adenosyl cobyrinate a,c diamide + [Oxidized NADPH---hemoprotein reductase] (R12184, EC 2.5.1.17). Catalysed by cob(I)alamin adenosyltransferase: Ana3638_11155.
Step 2: Adenosyl cobyrinate a,c diamide => Adenosyl cobyrinate hexaamide. Adenosyl cobyrinate a,c diamide + 4 L-Glutamine + 4 ATP + 4 H2O <=> Adenosyl cobyrinate hexaamide + 4 L-Glutamate + 4 Orthophosphate + 4 ADP (R05225, EC 6.3.5.10). Catalysed by adenosylcobyric acid synthase: Ana3638_11150.
Step 3: Adenosyl cobyrinate hexaamide => Adenosyl cobinamide. ATP + Adenosyl cobyrinate hexaamide + (R)-1-Aminopropan-2-ol <=> ADP + Orthophosphate + Adenosyl cobinamide (R07302, EC 6.3.1.10). Catalysed by adenosylcobinamide-phosphate synthase: cobD (Ana3638_11140).
Step 4: Adenosyl cobinamide => Adenosyl cobinamide phosphate. Adenosyl cobinamide + ATP <=> Adenosyl cobinamide phosphate + ADP (R05221, EC 2.7.1.156). Catalysed by adenosylcobinamide kinase / adenosylcobinamide-phosphate guanylyltransferase: Ana3638_11120, Ana3638_11130. Alternatively: Adenosyl cobinamide + GTP <=> Adenosyl cobinamide phosphate + GDP (R06558, EC 2.7.1.156). Catalysed by adenosylcobinamide kinase / adenosylcobinamide-phosphate guanylyltransferase: Ana3638_11120, Ana3638_11130.
Alternative to steps 3-4: Adenosyl cobyrinate hexaamide => Adenosyl cobinamide phosphate. Adenosyl cobyrinate hexaamide + D-1-Aminopropan-2-ol O-phosphate + ATP <=> Adenosyl cobinamide phosphate + ADP + Orthophosphate (R06529, EC 6.3.1.10). Catalysed by adenosylcobinamide-phosphate synthase: cobD.
Step 5: Adenosyl cobinamide phosphate => Adenosine-GDP-cobinamide. Adenosyl cobinamide phosphate + GTP <=> Adenosine-GDP-cobinamide + Diphosphate (R05222, EC 2.7.7.62). Catalysed by adenosylcobinamide kinase / adenosylcobinamide-phosphate guanylyltransferase: Ana3638_11120, Ana3638_11130.
Step 6: New starting compound: Dimethylbenzimidazole => N1-(5-Phospho-alpha-D-ribosyl)-5,6-dimethylbenzimidazole. Nicotinate D-ribonucleotide + Dimethylbenzimidazole <=> Nicotinate + N1-(5-Phospho-alpha-D-ribosyl)-5,6-dimethylbenzimidazole + H+ (R04148, EC 2.4.2.21). Catalysed by nicotinate-nucleotide--dimethylbenzimidazole phosphoribosyltransferase: cobT (Ana3638_11115).
Step 7: N1-(5-Phospho-alpha-D-ribosyl)-5,6-dimethylbenzimidazole => alpha-Ribazole. N1-(5-Phospho-alpha-D-ribosyl)-5,6-dimethylbenzimidazole + H2O <=> alpha-Ribazole + Orthophosphate (R04594, EC 3.1.3.73). Catalysed by alpha-ribazole phosphatase: Ana3638_11135.
Step 8: Adenosine-GDP-cobinamide + alpha-Ribazole => Cobamide coenzyme. Cobamide coenzyme + GMP <=> Adenosine-GDP-cobinamide + alpha-Ribazole (R05223, EC 2.7.8.26). Catalysed by adenosylcobinamide-GDP ribazoletransferase: Ana3638_11125.

## Riboflavin biosynthesis, plants and bacteria, GTP => riboflavin/FMN/FAD (module M00125, complete in this genome)
Step 1: GTP => 2,5-Diamino-6-(5-phospho-D-ribosylamino)pyrimidin-4(3H)-one. GTP + 4 H2O <=> Formate + 2,5-Diamino-6-(5-phospho-D-ribosylamino)pyrimidin-4(3H)-one + 2 Orthophosphate (R00425, EC 3.5.4.25). Catalysed by 3,4-dihydroxy 2-butanone 4-phosphate synthase / GTP cyclohydrolase II: Ana3638_09420.
Step 2: 2,5-Diamino-6-(5-phospho-D-ribosylamino)pyrimidin-4(3H)-one => 5-Amino-6-(5'-phosphoribosylamino)uracil. 2,5-Diamino-6-(5-phospho-D-ribosylamino)pyrimidin-4(3H)-one + H2O <=> 5-Amino-6-(5'-phosphoribosylamino)uracil + Ammonia (R03459, EC 3.5.4.26). Catalysed by diaminohydroxyphosphoribosylaminopyrimidine deaminase / 5-amino-6-(5-phosphoribosylamino)uracil reductase: ribD (Ana3638_09410).
Step 3: 5-Amino-6-(5'-phosphoribosylamino)uracil => 5-Amino-6-(5'-phospho-D-ribitylamino)uracil. 5-Amino-6-(5'-phospho-D-ribitylamino)uracil + NADP+ <=> 5-Amino-6-(5'-phosphoribosylamino)uracil + NADPH + H+ (R03458, EC 1.1.1.193). Catalysed by diaminohydroxyphosphoribosylaminopyrimidine deaminase / 5-amino-6-(5-phosphoribosylamino)uracil reductase: ribD.
Step 4: 5-Amino-6-(5'-phospho-D-ribitylamino)uracil => 5-Amino-6-(1-D-ribitylamino)uracil. Reaction R07280. No gene is listed for this step.
Step 5: New starting compound: D-Ribulose 5-phosphate => L-3,4-Dihydroxybutan-2-one 4-phosphate. D-Ribulose 5-phosphate <=> L-3,4-Dihydroxybutan-2-one 4-phosphate + Formate (R07281, EC 4.1.99.12). Catalysed by 3,4-dihydroxy 2-butanone 4-phosphate synthase / GTP cyclohydrolase II: Ana3638_09420.
Step 6: 5-Amino-6-(1-D-ribitylamino)uracil + L-3,4-Dihydroxybutan-2-one 4-phosphate => 6,7-Dimethyl-8-(D-ribityl)lumazine. 5-Amino-6-(1-D-ribitylamino)uracil + L-3,4-Dihydroxybutan-2-one 4-phosphate <=> 6,7-Dimethyl-8-(D-ribityl)lumazine + 2 H2O + Orthophosphate (R04457, EC 2.5.1.78). Catalysed by 6,7-dimethyl-8-ribityllumazine synthase: Ana3638_09425.
Step 7: 6,7-Dimethyl-8-(D-ribityl)lumazine => Riboflavin. 2 6,7-Dimethyl-8-(D-ribityl)lumazine <=> Riboflavin + 5-Amino-6-(1-D-ribitylamino)uracil (R00066, EC 2.5.1.9). Catalysed by riboflavin synthase: Ana3638_09415.
Step 8: Riboflavin => FMN. ATP + Riboflavin <=> ADP + FMN (R00549, EC 2.7.1.26). Catalysed by riboflavin kinase / FMN adenylyltransferase: Ana3638_16190.
Step 9: FMN => FAD. ATP + FMN <=> Diphosphate + FAD (R00161, EC 2.7.7.2). Catalysed by riboflavin kinase / FMN adenylyltransferase: Ana3638_16190.

## Cobalamin biosynthesis, anaerobic, uroporphyrinogen III => sirohydrochlorin => cobyrinate a,c-diamide (module M00924, partly present)
Step 1: Uroporphyrinogen III => Precorrin 2. 2 S-Adenosyl-L-methionine + Uroporphyrinogen III <=> 2 S-Adenosyl-L-homocysteine + Precorrin 2 (R03194, EC 2.1.1.107). Catalysed by uroporphyrinogen III methyltransferase / synthase: cobA (Ana3638_17975).
Step 2: Precorrin 2 => Sirohydrochlorin. Precorrin 2 + NAD+ <=> Sirohydrochlorin + NADH + H+ (R03947, EC 1.3.1.76). Catalysed by precorrin-2 dehydrogenase: Ana3638_17985.
Step 3: Sirohydrochlorin => Cobalt-sirohydrochlorin. Sirohydrochlorin + Cobalt ion <=> Cobalt-sirohydrochlorin + 2 H+ (R05807, EC 4.99.1.3). Catalysed by sirohydrochlorin cobaltochelatase: Ana3638_11070.
Step 4: Cobalt-sirohydrochlorin => Cobalt-factor III. Cobalt-sirohydrochlorin + S-Adenosyl-L-methionine <=> Cobalt-factor III + S-Adenosyl-L-homocysteine (R05808, EC 2.1.1.151). Catalysed by precorrin-2/cobalt-factor-2 C20-methyltransferase: cobI (Ana3638_11075).
Step 5: Cobalt-factor III => Cobalt-precorrin 4. S-Adenosyl-L-methionine + Cobalt-factor III + Reduced acceptor <=> S-Adenosyl-L-homocysteine + Cobalt-precorrin 4 + Acceptor (R11580, EC 2.1.1.272). Catalysed by precorrin-3B C17-methyltransferase / cobalt-factor III methyltransferase: cobJ (Ana3638_11095).
Step 6: Cobalt-precorrin 4 => Cobalt-precorrin 5A. Cobalt-precorrin 4 + S-Adenosyl-L-methionine <=> Cobalt-precorrin 5A + S-Adenosyl-L-homocysteine (R05810, EC 2.1.1.271). Catalysed by precorrin-4/cobalt-precorrin-4 C11-methyltransferase: cobM (Ana3638_11085).
Step 7: Cobalt-precorrin 5A => Cobalt-precorrin 5B. Cobalt-precorrin 5A + H2O <=> Cobalt-precorrin 5B + Acetaldehyde (R07772, EC 3.7.1.12). Catalysed by cobalt-precorrin 5A hydrolase: Ana3638_11090.
Step 8: Cobalt-precorrin 5B => Cobalt-precorrin 6. Cobalt-precorrin 5B + S-Adenosyl-L-methionine <=> Cobalt-precorrin 6 + S-Adenosyl-L-homocysteine (R07773, EC 2.1.1.195). Catalysed by cobalt-precorrin-5B (C1)-methyltransferase: cbiD (Ana3638_11080).
Step 9: Cobalt-precorrin 6 => Cobalt-dihydro-precorrin 6. Cobalt-precorrin 6 + NADH + H+ <=> Cobalt-dihydro-precorrin 6 + NAD+ (R05812, EC 1.3.1.106). Catalysed by precorrin-6A/cobalt-precorrin-6A reductase: cobK (Ana3638_11100).
Step 10: Cobalt-dihydro-precorrin 6 => Cobalt-precorrin 7. Cobalt-dihydro-precorrin 6 + S-Adenosyl-L-methionine <=> Cobalt-precorrin 7 + S-Adenosyl-L-homocysteine + CO2 (R07774, EC 2.1.1.196). Catalysed by precorrin-6B C5,15-methyltransferase / cobalt-precorrin-6B C5,C15-methyltransferase: cbiE (Ana3638_11105).
Step 11: Cobalt-precorrin 7 => Cobalt-precorrin 8. Cobalt-precorrin 7 + S-Adenosyl-L-methionine <=> Cobalt-precorrin 8 + S-Adenosyl-L-homocysteine (R07775, EC 2.1.1.289). Catalysed by precorrin-6B C5,15-methyltransferase / cobalt-precorrin-6B C5,C15-methyltransferase: cbiE.
Step 12: Cobalt-precorrin 8 <=> Cobyrinate (R05814, EC 5.4.99.60). Catalysed by precorrin-8X/cobalt-precorrin-8 methylmutase: cbiC (Ana3638_11160).
Step 13: Cobyrinate => Cob(II)yrinate a,c diamide. Cobyrinate + 2 L-Glutamine + 2 ATP + 2 H2O <=> Cob(II)yrinate a,c diamide + 2 L-Glutamate + 2 ADP + 2 Orthophosphate (R05815, EC 6.3.5.11). Catalysed by cobyrinic acid a,c-diamide synthase: Ana3638_11110.

## Cobalamin biosynthesis, aerobic, uroporphyrinogen III => precorrin 2 => cobyrinate a,c-diamide (module M00925, partly present)
Step 1: Uroporphyrinogen III => Precorrin 2. Reaction R03194 (cobA), as in step 1 of module M00924.
Step 2: Precorrin 2 => Precorrin 3A. S-Adenosyl-L-methionine + Precorrin 2 <=> S-Adenosyl-L-homocysteine + Precorrin 3A + H+ (R03948, EC 2.1.1.130). Catalysed by precorrin-2/cobalt-factor-2 C20-methyltransferase: cobI.
Step 3: Precorrin 3A => Precorrin 3B. Reaction R05217. No gene is listed for this step.
Step 4: Precorrin 3B => Precorrin 4. S-Adenosyl-L-methionine + Precorrin 3B <=> S-Adenosyl-L-homocysteine + Precorrin 4 (R05180, EC 2.1.1.131). Catalysed by precorrin-3B C17-methyltransferase / cobalt-factor III methyltransferase: cobJ.
Step 5: Precorrin 4 => Precorrin 5. S-Adenosyl-L-methionine + Precorrin 4 <=> S-Adenosyl-L-homocysteine + Precorrin 5 (R05181, EC 2.1.1.133). Catalysed by precorrin-4/cobalt-precorrin-4 C11-methyltransferase: cobM.
Step 6: Precorrin 5 => Precorrin 6X. Reaction R05219. No gene is listed for this step.
Step 7: Precorrin 6X => Precorrin 6Y. Precorrin 6Y + NADP+ <=> Precorrin 6X + NADPH + H+ (R05150, EC 1.3.1.54). Catalysed by precorrin-6A/cobalt-precorrin-6A reductase: cobK.
Step 8: Precorrin 6Y => Precorrin 8X. 2 S-Adenosyl-L-methionine + Precorrin 6Y <=> 2 S-Adenosyl-L-homocysteine + Precorrin 8X + CO2 (R05149, EC 2.1.1.132). Catalysed by precorrin-6B C5,15-methyltransferase / cobalt-precorrin-6B C5,C15-methyltransferase: cbiE.
Step 9: Precorrin 8X <=> Hydrogenobyrinate (R05177, EC 5.4.99.61). Catalysed by precorrin-8X/cobalt-precorrin-8 methylmutase: cbiC.
Step 10: Hydrogenobyrinate => Hydrogenobyrinate a,c diamide. Hydrogenobyrinate + 2 L-Glutamine + 2 ATP + 2 H2O <=> Hydrogenobyrinate a,c diamide + 2 Orthophosphate + 2 L-Glutamate + 2 ADP (R05224, EC 6.3.5.9). Catalysed by cobyrinic acid a,c-diamide synthase: Ana3638_11110.
Step 11: Hydrogenobyrinate a,c diamide => Cob(II)yrinate a,c diamide. Reaction R05227. No gene is listed for this step.

## Heme biosynthesis, plants and bacteria, glutamate => heme (module M00121, partly present)
Step 1: L-Glutamate => L-Glutamyl-tRNA(Glu). tRNA(Glu) + L-Glutamate + ATP <=> L-Glutamyl-tRNA(Glu) + Diphosphate + AMP (R05578, EC 6.1.1.17). Catalysed by glutamyl-tRNA synthetase: Ana3638_08535.
Step 2: L-Glutamyl-tRNA(Glu) => (S)-4-Amino-5-oxopentanoate. L-Glutamyl-tRNA(Glu) + NADPH + H+ <=> (S)-4-Amino-5-oxopentanoate + tRNA(Glu) + NADP+ (R04109, EC 1.2.1.70). Catalysed by glutamyl-tRNA reductase: hemA (Ana3638_17990).
Step 3: (S)-4-Amino-5-oxopentanoate => 5-Aminolevulinate. 5-Aminolevulinate <=> (S)-4-Amino-5-oxopentanoate (R02272, EC 5.4.3.8). Catalysed by glutamate-1-semialdehyde 2,1-aminomutase: hemL (Ana3638_17965), Ana3638_22860.
Step 4: 5-Aminolevulinate => Porphobilinogen. 2 5-Aminolevulinate <=> Porphobilinogen + 2 H2O (R00036, EC 4.2.1.24). Catalysed by porphobilinogen synthase: hemB (Ana3638_17970).
Step 5: Porphobilinogen => Hydroxymethylbilane. 4 Porphobilinogen + H2O <=> Hydroxymethylbilane + 4 Ammonia (R00084, EC 2.5.1.61). Catalysed by hydroxymethylbilane synthase: hemC (Ana3638_17980).
Step 6: Hydroxymethylbilane => Uroporphyrinogen III. Hydroxymethylbilane <=> Uroporphyrinogen III + H2O (R03165, EC 4.2.1.75). Catalysed by uroporphyrinogen III methyltransferase / synthase: cobA.
Step 7: Uroporphyrinogen III => Coproporphyrinogen III. Uroporphyrinogen III <=> Coproporphyrinogen III + 4 CO2 (R03197, EC 4.1.1.37). Catalysed by uroporphyrinogen decarboxylase: Ana3638_12795.
Step 8: Coproporphyrinogen III => Protoporphyrinogen IX. Reaction R03220 or R06895. No gene is listed for this step.
Step 9: Protoporphyrinogen IX => Protoporphyrin. Reaction R03222 or R09489 or R12605. No gene is listed for this step.
Step 10: Protoporphyrin => Heme. Reaction R00310. No gene is listed for this step.

## Pimeloyl-ACP biosynthesis, BioC-BioH pathway, malonyl-ACP => pimeloyl-ACP (module M00572, partly present)
Step 1: Malonyl-[acyl-carrier protein] => Malonyl-[acp] methyl ester. Reaction R09543. No gene is listed for this step.
Step 2: Malonyl-[acp] methyl ester => 3-Ketoglutaryl-[acp] methyl ester. Malonyl-[acp] methyl ester + Malonyl-[acyl-carrier protein] <=> 3-Ketoglutaryl-[acp] methyl ester + CO2 + Acyl-carrier protein (R10115, EC 2.3.1.179). Catalysed by 3-oxoacyl-[acyl-carrier-protein] synthase II: fabF (Ana3638_00830).
Step 3: 3-Ketoglutaryl-[acp] methyl ester => 3-Hydroxyglutaryl-[acp] methyl ester. 3-Ketoglutaryl-[acp] methyl ester + NADPH + H+ <=> 3-Hydroxyglutaryl-[acp] methyl ester + NADP+ (R10116, EC 1.1.1.100). Catalysed by 3-oxoacyl-[acyl-carrier protein] reductase: fabG (Ana3638_00835), fabG (Ana3638_01640), Ana3638_07445, Ana3638_22355.
Step 4: 3-Hydroxyglutaryl-[acp] methyl ester => Enoylglutaryl-[acp] methyl ester. 3-Hydroxyglutaryl-[acp] methyl ester <=> Enoylglutaryl-[acp] methyl ester + H2O (R10117, EC 4.2.1.59). Catalysed by 3-hydroxyacyl-[acyl-carrier-protein] dehydratase: fabZ (Ana3638_00820).
Step 5: Enoylglutaryl-[acp] methyl ester => Glutaryl-[acp] methyl ester. Reaction R10118. No gene is listed for this step.
Step 6: Glutaryl-[acp] methyl ester => 3-Ketopimeloyl-[acp] methyl ester. Glutaryl-[acp] methyl ester + Malonyl-[acyl-carrier protein] <=> 3-Ketopimeloyl-[acp] methyl ester + CO2 + Acyl-carrier protein (R10119, EC 2.3.1.179). Catalysed by 3-oxoacyl-[acyl-carrier-protein] synthase II: fabF.
Step 7: 3-Ketopimeloyl-[acp] methyl ester => 3-Hydroxypimeloyl-[acp] methyl ester. 3-Ketopimeloyl-[acp] methyl ester + NADPH + H+ <=> 3-Hydroxypimeloyl-[acp] methyl ester + NADP+ (R10120, EC 1.1.1.100). Catalysed by 3-oxoacyl-[acyl-carrier protein] reductase: fabG, Ana3638_07445, Ana3638_22355.
Step 8: 3-Hydroxypimeloyl-[acp] methyl ester => Enoylpimeloyl-[acp] methyl ester. 3-Hydroxypimeloyl-[acp] methyl ester <=> Enoylpimeloyl-[acp] methyl ester + H2O (R10121, EC 4.2.1.59). Catalysed by 3-hydroxyacyl-[acyl-carrier-protein] dehydratase: fabZ.
Step 9: Enoylpimeloyl-[acp] methyl ester => Pimeloyl-[acyl-carrier protein] methyl ester. Reaction R10122. No gene is listed for this step.
Step 10: Pimeloyl-[acyl-carrier protein] methyl ester => Pimeloyl-[acyl-carrier protein]. Reaction R09725. No gene is listed for this step.

## Pyrimidine ribonucleotide biosynthesis, UMP => UDP/UTP,CDP/CTP (module M00052, partly present)
Step 1: UMP <=> UDP. ATP + UMP <=> ADP + UDP (R00158, EC 2.7.4.22). Catalysed by uridylate kinase: pyrH (Ana3638_18175).
Step 2: UDP <=> UTP. Reaction R00156. No gene is listed for this step.
Step 3: UTP => CTP. ATP + UTP + Ammonia <=> ADP + Orthophosphate + CTP (R00571, EC 6.3.4.2). Catalysed by CTP synthase: Ana3638_07950. Alternatively: ATP + UTP + L-Glutamine + H2O <=> ADP + Orthophosphate + CTP + L-Glutamate (R00573, EC 6.3.4.2). Catalysed by CTP synthase: Ana3638_07950.
Step 4: CTP <=> CDP. Reaction R00570. No gene is listed for this step.

## C1-unit interconversion, prokaryotes (module M00140, partly present)
Step 1: Tetrahydrofolate => 5,10-Methylenetetrahydrofolate. 5,10-Methylenetetrahydrofolate + Glycine + H2O <=> Tetrahydrofolate + L-Serine (R00945, EC 2.1.2.1). Catalysed by glycine hydroxymethyltransferase: Ana3638_11285.
Step 2: 5,10-Methylenetetrahydrofolate <=> 5,10-Methenyltetrahydrofolate. 5,10-Methylenetetrahydrofolate + NADP+ <=> 5,10-Methenyltetrahydrofolate + NADPH (R01220, EC 1.5.1.5). Catalysed by methylenetetrahydrofolate dehydrogenase (NADP+) / methenyltetrahydrofolate cyclohydrolase: folD (Ana3638_16510).
Step 3: 5,10-Methenyltetrahydrofolate <=> 10-Formyltetrahydrofolate. 5,10-Methenyltetrahydrofolate + H2O <=> 10-Formyltetrahydrofolate + H+ (R01655, EC 3.5.4.9). Catalysed by methylenetetrahydrofolate dehydrogenase (NADP+) / methenyltetrahydrofolate cyclohydrolase: folD.
Step 4: 10-Formyltetrahydrofolate => Tetrahydrofolate. Reaction R00943. No gene is listed for this step.

## Coenzyme A biosynthesis, pantothenate => CoA (module M00120, partly present)
Step 1: Pantothenate => D-4'-Phosphopantothenate. ATP + Pantothenate <=> ADP + D-4'-Phosphopantothenate (R03018, EC 2.7.1.33). Catalysed by type III pantothenate kinase: Ana3638_02885.
Step 2: D-4'-Phosphopantothenate => (R)-4'-Phosphopantothenoyl-L-cysteine. Reaction R04230 or R04231. No gene is listed for this step.
Step 3: (R)-4'-Phosphopantothenoyl-L-cysteine => Pantetheine 4'-phosphate. Reaction R03269. No gene is listed for this step.
Step 4: Pantetheine 4'-phosphate => Dephospho-CoA. ATP + Pantetheine 4'-phosphate <=> Diphosphate + Dephospho-CoA (R03035, EC 2.7.7.3). Catalysed by pantetheine-phosphate adenylyltransferase: coaD (Ana3638_18360).
Step 5: Dephospho-CoA => CoA. ATP + Dephospho-CoA <=> ADP + CoA (R00130, EC 2.7.1.24). Catalysed by dephospho-CoA kinase: Ana3638_16045.

## Thiamine biosynthesis, archaea, AIR (+ NAD+) => TMP/TPP (module M00896, partly present)
Step 1: Glycine + NAD+ => ADP-5-ethyl-4-methylthiazole-2-carboxylate. Reaction R12026. No gene is listed for this step.
Step 2: ADP-5-ethyl-4-methylthiazole-2-carboxylate => 2-(2-Carboxy-4-methylthiazol-5-yl)ethyl phosphate. Reaction R10711. No gene is listed for this step.
Step 3: New starting compound: Aminoimidazole ribotide => 4-Amino-2-methyl-5-(phosphooxymethyl)pyrimidine. Aminoimidazole ribotide + S-Adenosyl-L-methionine <=> 4-Amino-2-methyl-5-(phosphooxymethyl)pyrimidine + 5'-Deoxyadenosine + L-Methionine + Formate + CO (R03472, EC 4.1.99.17). Catalysed by phosphomethylpyrimidine synthase: thiC (Ana3638_17255).
Step 4: 4-Amino-2-methyl-5-(phosphooxymethyl)pyrimidine => 4-Amino-5-hydroxymethyl-2-methylpyrimidine diphosphate. ATP + 4-Amino-2-methyl-5-(phosphooxymethyl)pyrimidine <=> ADP + 4-Amino-5-hydroxymethyl-2-methylpyrimidine diphosphate (R04509, EC 2.7.4.7). Catalysed by hydroxymethylpyrimidine/phosphomethylpyrimidine kinase: thiD (Ana3638_17260).
Step 5: 4-Amino-5-hydroxymethyl-2-methylpyrimidine diphosphate + 2-(2-Carboxy-4-methylthiazol-5-yl)ethyl phosphate => Thiamin monophosphate. 4-Amino-5-hydroxymethyl-2-methylpyrimidine diphosphate + 2-(2-Carboxy-4-methylthiazol-5-yl)ethyl phosphate <=> Thiamin monophosphate + Diphosphate + CO2 (R10712, EC 2.5.1.3). Catalysed by thiamine-phosphate pyrophosphorylase: thiE (Ana3638_17270).
Step 6: Thiamin monophosphate => Thiamin diphosphate. Reaction R00617. No gene is listed for this step.

## Adenine ribonucleotide biosynthesis, IMP => ADP,ATP (module M00049, partly present)
Step 1: IMP => N6-(1,2-Dicarboxyethyl)-AMP. GTP + IMP + L-Aspartate <=> GDP + Orthophosphate + N6-(1,2-Dicarboxyethyl)-AMP (R01135, EC 6.3.4.4). Catalysed by adenylosuccinate synthase: Ana3638_01235.
Step 2: N6-(1,2-Dicarboxyethyl)-AMP => AMP. N6-(1,2-Dicarboxyethyl)-AMP <=> Fumarate + AMP (R01083, EC 4.3.2.2). Catalysed by adenylosuccinate lyase: Ana3638_01555.
Step 3: AMP => ADP. Reaction R00127 or R00333. No gene is listed for this step.
Step 4: ADP => ATP. Reaction R00331. No gene is listed for this step.

## Heme biosynthesis, archaea, siroheme => heme (module M00847, partly present)
Step 1: Siroheme => 12,18-Didecarboxysiroheme. Siroheme <=> 12,18-Didecarboxysiroheme + 2 CO2 (R12000, EC 4.1.1.111). Catalysed by siroheme decarboxylase: Ana3638_21900, Ana3638_21905.
Step 2: 12,18-Didecarboxysiroheme <=> Fe-coproporphyrin III (R12001). Catalysed by Fe-coproporphyrin III synthase: nirJ1 (Ana3638_21915).
Step 3: Fe-coproporphyrin III => Heme. Reaction R12002 or R11522. No gene is listed for this step.

## Further reactions
Adenylyl-[sulfur-carrier protein] => Thiocarboxy-[sulfur-carrier protein]. [Enzyme]-S-sulfanylcysteine + Adenylyl-[sulfur-carrier protein] + Reduced acceptor <=> AMP + Thiocarboxy-[sulfur-carrier protein] + [Enzyme]-cysteine + Acceptor (R07461, EC 2.8.1.4). Catalysed by tRNA uracil 4-sulfurtransferase: thiI (Ana3638_15020).
4-Hydroxybenzoate + all-trans-Polyprenyl diphosphate => 4-Hydroxy-3-polyprenylbenzoate. all-trans-Polyprenyl diphosphate + 4-Hydroxybenzoate <=> 4-Hydroxy-3-polyprenylbenzoate + Diphosphate (R05000, EC 2.5.1.39). Catalysed by 4-hydroxybenzoate polyprenyltransferase: Ana3638_10335.
4-Hydroxy-3-polyprenylbenzoate => 2-Polyprenylphenol. 2-Polyprenylphenol + CO2 <=> 4-Hydroxy-3-polyprenylbenzoate (R04985, EC 4.1.1.98). Catalysed by 4-hydroxy-3-polyprenylbenzoate decarboxylase: Ana3638_10330; flavin prenyltransferase: Ana3638_10340.
L-Formylkynurenine => L-Kynurenine. L-Formylkynurenine + H2O <=> Formate + L-Kynurenine (R01959, EC 3.5.1.9). Catalysed by arylformamidase: Ana3638_04690.
Nicotinate D-ribonucleotide => Deamino-NAD+. ATP + Nicotinate D-ribonucleotide <=> Diphosphate + Deamino-NAD+ (R03005, EC 2.7.7.18). Catalysed by nicotinate-nucleotide adenylyltransferase: Ana3638_17375.
Deamino-NAD+ => NAD+. ATP + Deamino-NAD+ + L-Glutamine + H2O <=> AMP + Diphosphate + NAD+ + L-Glutamate (R00257, EC 6.3.5.1). Catalysed by NAD+ synthase (glutamine-hydrolysing): Ana3638_01710.
D-Fructose 6-phosphate => D-Mannose 6-phosphate. D-Mannose 6-phosphate <=> D-Fructose 6-phosphate (R00772, EC 5.3.1.8). Catalysed by mannose-6-phosphate isomerase: manA (Ana3638_14470).
7,8-Dihydroneopterin => 6-(Hydroxymethyl)-7,8-dihydropterin. 7,8-Dihydroneopterin <=> Glycolaldehyde + 6-(Hydroxymethyl)-7,8-dihydropterin (R03504, EC 4.1.2.25). Catalysed by dihydroneopterin aldolase / 2-amino-4-hydroxy-6-hydroxymethyldihydropteridine diphosphokinase: folK (Ana3638_20095).
6-(Hydroxymethyl)-7,8-dihydropterin => Dihydropteroate. 6-(Hydroxymethyl)-7,8-dihydropterin + 4-Aminobenzoate <=> Dihydropteroate + H2O (R03066, EC 2.5.1.15). Catalysed by dihydropteroate synthase: folP (Ana3638_20100).
6-Hydroxymethyl-7,8-dihydropterin diphosphate => Dihydropteroate. 6-Hydroxymethyl-7,8-dihydropterin diphosphate + 4-Aminobenzoate <=> Diphosphate + Dihydropteroate (R03067, EC 2.5.1.15). Catalysed by dihydropteroate synthase: folP.
Dihydropteroate => Dihydrofolate. ATP + Dihydropteroate + L-Glutamate <=> ADP + Orthophosphate + Dihydrofolate (R02237, EC 6.3.2.12, 6.3.2.17). Catalysed by dihydrofolate synthase / folylpolyglutamate synthase: Ana3638_20110.
Dihydrofolate <=> Tetrahydrofolate. Tetrahydrofolate + NAD+ <=> Dihydrofolate + NADH + H+ (R00936, EC 1.5.1.3). Catalysed by dihydrofolate reductase: Ana3638_21620.
Dihydrofolate <=> Tetrahydrofolate. Tetrahydrofolate + NADP+ <=> Dihydrofolate + NADPH + H+ (R00939, EC 1.5.1.3). Catalysed by dihydrofolate reductase: Ana3638_21620.
UDP-glucose => UDP-glucuronate. UDP-glucose + H2O + 2 NAD+ <=> UDP-glucuronate + 2 NADH + 2 H+ (R00286, EC 1.1.1.22). Catalysed by UDPglucose 6-dehydrogenase: Ana3638_07880.
D-Glucuronate => L-Gulonate. L-Gulonate + NADP+ <=> D-Glucuronate + NADPH + H+ (R01481, EC 1.1.1.2). Catalysed by alcohol dehydrogenase (NADP+): Ana3638_08815.
2-Oxo-3-hydroxy-4-phosphobutanoate <=> O-Phospho-4-hydroxy-L-threonine. O-Phospho-4-hydroxy-L-threonine + 2-Oxoglutarate <=> 2-Oxo-3-hydroxy-4-phosphobutanoate + L-Glutamate (R05085, EC 2.6.1.52). Catalysed by phosphoserine aminotransferase: serC (Ana3638_14440).
2-Dehydropantoate => (R)-Pantoate. (R)-Pantoate + NADP+ <=> 2-Dehydropantoate + NADPH + H+ (R02472, EC 1.1.1.169). Catalysed by 2-dehydropantoate 2-reductase: Ana3638_22505.
Thiamine => Thiamin diphosphate. ATP + Thiamine <=> AMP + Thiamin diphosphate (R00619, EC 2.7.6.2). Catalysed by thiamine pyrophosphokinase: Ana3638_15695.
L-Glutamine => Carbamoyl phosphate. 2 ATP + L-Glutamine + HCO3- + H2O <=> 2 ADP + Orthophosphate + L-Glutamate + Carbamoyl phosphate (R00575, EC 6.3.5.5). Catalysed by carbamoyl-phosphate synthase large subunit: carB (Ana3638_21460); carbamoyl-phosphate synthase small subunit: Ana3638_21465.
Carbamoyl phosphate => N-Carbamoyl-L-aspartate. Carbamoyl phosphate + L-Aspartate <=> Orthophosphate + N-Carbamoyl-L-aspartate (R01397, EC 2.1.3.2). Catalysed by aspartate carbamoyltransferase catalytic subunit: pyrB (Ana3638_16440); aspartate carbamoyltransferase regulatory subunit: Ana3638_16435.
(S)-Dihydroorotate => Orotate. (S)-Dihydroorotate + NAD+ <=> Orotate + H+ + NADH (R01869, EC 1.3.1.14). Catalysed by dihydroorotate dehydrogenase electron transfer subunit: Ana3638_20595.
Orotate + 5-Phospho-alpha-D-ribose 1-diphosphate => Orotidine 5'-phosphate. Orotidine 5'-phosphate + Diphosphate <=> Orotate + 5-Phospho-alpha-D-ribose 1-diphosphate (R01870, EC 2.4.2.10). Catalysed by orotate phosphoribosyltransferase: pyrE (Ana3638_20585).
Dethiobiotin => Biotin. Dethiobiotin + Sulfur donor + 2 S-Adenosyl-L-methionine + 2 e- + 2 H+ <=> Biotin + 2 L-Methionine + 2 5'-Deoxyadenosine (R01078, EC 2.8.1.6). Catalysed by biotin synthase: bioB (Ana3638_07065), hydE (Ana3638_09435).
L-Valine <=> 3-Methyl-2-oxobutanoic acid. L-Valine + 2-Oxoglutarate <=> 3-Methyl-2-oxobutanoic acid + L-Glutamate (R01214, EC 2.6.1.42). Catalysed by branched-chain amino acid aminotransferase: Ana3638_21565.
3-Aminopropanal => beta-Alanine. 3-Aminopropanal + NAD+ + H2O <=> beta-Alanine + NADH + H+ (R00904, EC 1.2.1.3). Catalysed by aldehyde dehydrogenase (NAD+): Ana3638_01315.
D-Ribose 5-phosphate + D-Glyceraldehyde 3-phosphate + L-Glutamine => Pyridoxal phosphate. D-Ribose 5-phosphate + D-Glyceraldehyde 3-phosphate + L-Glutamine <=> Pyridoxal phosphate + L-Glutamate + 3 H2O + Orthophosphate (R10089, EC 4.3.3.6). Catalysed by pyridoxal 5'-phosphate synthase pdxS subunit: pdxS (Ana3638_17950); pyridoxal 5'-phosphate synthase pdxT subunit: pdxT (Ana3638_17955).
GTP => 7,8-Dihydroneopterin 3'-triphosphate. GTP + H2O <=> 7,8-Dihydroneopterin 3'-triphosphate + Formate (R00424, EC 3.5.4.16). Catalysed by GTP cyclohydrolase IA: folE (Ana3638_20105).
4-Methyl-5-(2-phosphooxyethyl)thiazole + 4-Amino-5-hydroxymethyl-2-methylpyrimidine diphosphate => Thiamin monophosphate. 4-Amino-5-hydroxymethyl-2-methylpyrimidine diphosphate + 4-Methyl-5-(2-phosphooxyethyl)thiazole <=> Diphosphate + Thiamin monophosphate (R03223, EC 2.5.1.3). Catalysed by thiamine-phosphate pyrophosphorylase: thiE.
NAD+ => NADP+. ATP + NAD+ <=> ADP + NADP+ (R00104, EC 2.7.1.23). Catalysed by NAD+ kinase: Ana3638_19920.
6-Hydroxymethyl-7,8-dihydropterin diphosphate => N-[(7,8-Dihydropterin-6-yl)methyl]-4-(beta-D-ribofuranosyl)aniline 5'-phosphate. 6-Hydroxymethyl-7,8-dihydropterin diphosphate + 4-(beta-D-Ribofuranosyl)aniline 5'-phosphate <=> N-[(7,8-Dihydropterin-6-yl)methyl]-4-(beta-D-ribofuranosyl)aniline 5'-phosphate + Diphosphate (R10339, EC 2.5.1.105). Catalysed by 7,8-dihydropterin-6-yl-methyl-4-(beta-D-ribofuranosyl)aminobenzene 5'-phosphate synthase: Ana3638_18735.
Dihydrofolate <=> Folate. Dihydrofolate + NAD+ <=> Folate + NADH + H+ (R02235, EC 1.5.1.3). Catalysed by dihydrofolate reductase: Ana3638_21620.
Folate => Tetrahydrofolate. Tetrahydrofolate + 2 NAD+ <=> Folate + 2 NADH + 2 H+ (R00937, EC 1.5.1.3). Catalysed by dihydrofolate reductase: Ana3638_21620.
Tetrahydrofolate <=> THF-L-glutamate. ATP + Tetrahydrofolate + L-Glutamate <=> ADP + Orthophosphate + THF-L-glutamate (R00942, EC 6.3.2.17). Catalysed by dihydrofolate synthase / folylpolyglutamate synthase: Ana3638_20110.
Folate => Tetrahydrofolate. Tetrahydrofolate + 2 NADP+ <=> Folate + 2 NADPH + 2 H+ (R00940, EC 1.5.1.3). Catalysed by dihydrofolate reductase: Ana3638_21620.
Dihydrofolate <=> Folate. Dihydrofolate + NADP+ <=> Folate + NADPH + H+ (R02236, EC 1.5.1.3). Catalysed by dihydrofolate reductase: Ana3638_21620.
4-Amino-5-hydroxymethyl-2-methylpyrimidine => 4-Amino-2-methyl-5-(phosphooxymethyl)pyrimidine. ATP + 4-Amino-5-hydroxymethyl-2-methylpyrimidine <=> ADP + 4-Amino-2-methyl-5-(phosphooxymethyl)pyrimidine (R03471, EC 2.7.1.49). Catalysed by hydroxymethylpyrimidine/phosphomethylpyrimidine kinase: thiD.
Enzyme N6-(dihydrolipoyl)lysine <=> Enzyme N6-(lipoyl)lysine. Enzyme N6-(dihydrolipoyl)lysine + NAD+ <=> Enzyme N6-(lipoyl)lysine + NADH + H+ (R07618, EC 1.8.1.4). Catalysed by dihydrolipoyl dehydrogenase: lpdA (Ana3638_14185).
L-Methionine => S-Adenosyl-L-methionine. Orthophosphate + Diphosphate + S-Adenosyl-L-methionine <=> ATP + L-Methionine + H2O (R00177, EC 2.5.1.6). Catalysed by S-adenosylmethionine synthetase: Ana3638_03665, Ana3638_05980.
Nicotinate => Nicotinate D-ribonucleotide. Nicotinate D-ribonucleotide + Diphosphate + ADP + Orthophosphate <=> Nicotinate + 5-Phospho-alpha-D-ribose 1-diphosphate + ATP + H2O + H+ (R01724, EC 6.3.4.21). Catalysed by nicotinate phosphoribosyltransferase: Ana3638_06150.
Cob(I)alamin => Cobamide coenzyme. ATP + Cob(I)alamin <=> Triphosphate + Cobamide coenzyme (R01492, EC 2.5.1.17). Catalysed by cob(I)alamin adenosyltransferase: Ana3638_11155.
L-Cysteine => [Enzyme]-S-sulfanylcysteine. [Enzyme]-cysteine + L-Cysteine <=> [Enzyme]-S-sulfanylcysteine + L-Alanine (R07460, EC 2.8.1.7). Catalysed by cysteine desulfurase: Ana3638_14345, Ana3638_15015, nifS (Ana3638_15555).
Octanoic acid => [Lipoyl-carrier protein E2]-N6-octanoyl-L-lysine. ATP + Octanoic acid + Lipoyl-carrier protein E2 <=> [Lipoyl-carrier protein E2]-N6-octanoyl-L-lysine + AMP + Diphosphate (R12429, EC 6.3.1.20). Catalysed by lipoate---protein ligase: Ana3638_14180.
7,8-Dihydrobiopterin => Tetrahydrobiopterin. Tetrahydrobiopterin + NADP+ <=> 7,8-Dihydrobiopterin + NADPH + H+ (R11765, EC 1.5.1.3). Catalysed by dihydrofolate reductase: Ana3638_21620.
THF-polyglutamate <=> THF-polyglutamate. ATP + THF-polyglutamate(n) + L-Glutamate <=> ADP + Orthophosphate + THF-polyglutamate(n+1) (R04241, EC 6.3.2.17). Catalysed by dihydrofolate synthase / folylpolyglutamate synthase: Ana3638_20110.

## Modules complete in this genome
Riboflavin biosynthesis, plants and bacteria, GTP => riboflavin/FMN/FAD (M00125)
Cobalamin biosynthesis, cobyrinate a,c-diamide => cobalamin (M00122)
Pyridoxal phosphate biosynthesis, R5P + glyceraldehyde-3P + glutamine => pyridoxal-P (M00916)
